folate transformations I in Lachnobacterium bovis C6A12
Subsystem of Lachnobacterium_bovis_C6A12_[LacbovC6A12_FD]-draft (thh32/MiMiC2), a genome-scale metabolic model of Lachnobacterium bovis C6A12. It holds 12 reactions and 6 genes.

1. 5,10-methylenetetrahydrofolate:NAD+ oxidoreductase, EC 1.5.1.15
   NAD + 5-10-Methylenetetrahydrofolate <=> NADH + 5-10-Methenyltetrahydrofolate  (cytosol)
   Genes: scaffold00002_135287_136105

2. 5,10-methylenetetrahydrofolate:NADP+ oxidoreductase, EC 1.5.1.5
   NADP + 5-10-Methylenetetrahydrofolate <=> NADPH + 5-10-Methenyltetrahydrofolate  (cytosol)
   Genes: scaffold00002_135287_136105

3. 5,10-Methenyltetrahydrofolate 5-hydrolase(decyclizing), EC 3.5.4.9
   H2O + 5-10-Methenyltetrahydrofolate <=> H+ + 10-Formyltetrahydrofolate  (cytosol)
   Genes: scaffold00002_135287_136105

4. 10-Formyltetrahydrofolate amidohydrolase, EC 3.5.1.10
   H2O + 10-Formyltetrahydrofolate => H+ + Formate + Tetrahydrofolate  (cytosol)

5. Formate:tetrahydrofolate ligase (ADP-forming), EC 6.3.4.3
   ATP + Formate + Tetrahydrofolate => Phosphate + ADP + 10-Formyltetrahydrofolate  (cytosol)
   Genes: scaffold00002_133594_135180

6. 5,10-Methylenetetrahydrofolate:glycine hydroxymethyltransferase, EC 2.1.2.1
   H2O + Glycine + 5-10-Methylenetetrahydrofolate <=> L-Serine + Tetrahydrofolate  (cytosol)
   Genes: scaffold00001_1880_768

7. 5,10-methylenetetrahydromethanopterin:glycine hydroxymethyltransferase, EC 2.1.2.1
   L-Serine + H4MPT => H2O + Glycine + 5,10-Methylenetetrahydromethanopterin  (cytosol)
   Genes: scaffold00001_1880_768

8. 5-methyltetrahydrofolate:NADP+ oxidoreductase, EC 1.5.1.20, 1.1.1.171
   H+ + NADPH + 5-10-Methylenetetrahydrofolate => NADP + 5-Methyltetrahydrofolate  (cytosol)
   Genes: scaffold00007_54556_52754

9. 5-Methyltetrahydrofolate:L-homocysteine S-methyltransferase, EC 2.1.1.13
   Homocysteine + 5-Methyltetrahydrofolate => L-Methionine + Tetrahydrofolate  (cytosol)
   Genes: scaffold00007_57211_54785

10. 5-Formyltetrahydrofolate cyclo-ligase (ADP-forming), EC 6.3.3.2
   ATP + 5-Formyltetrahydrofolate => Phosphate + ADP + 5-10-Methenyltetrahydrofolate  (cytosol)

11. 5-methyltetrahydrofolate:NAD+ oxidoreductase, EC 1.5.1.20, 1.1.1.171
   H+ + NADH + 5-10-Methylenetetrahydrofolate => NAD + 5-Methyltetrahydrofolate  (cytosol)
   Genes: scaffold00007_54556_52754

12. 5-methyltetrahydropteroyltri-L-glutamate:L-selenohomocysteine Se-methyltransferase, EC 2.1.1.13
   5-Methyltetrahydropteroyltri-L-glutamate + Selenohomocysteine <=> Tetrahydropteroyltri-L-glutamate + Selenomethionine  (cytosol)
   Genes: scaffold00007_57211_54785 or scaffold00017_721_1812